Pathway: Carbon metabolism - Euwallacea similis
KEGG pathway esim01200
Organism: Euwallacea similis (Eukaryotes > Animals > Insects > Coleoptera)
The steps and any description are KEGG's general ones. This genome's genes are matched to them by orthology.
Class: Pathway map

Pentose phosphate pathway (Pentose phosphate cycle) (module M00004, complete in this genome):
1. beta-D-Glucose 6-phosphate => D-Glucono-1,5-lactone 6-phosphate. beta-D-Glucose 6-phosphate + NADP+ <=> D-Glucono-1,5-lactone 6-phosphate + NADPH + H+ (R02736, EC 1.1.1.363, 1.1.1.49). Catalysed by glucose-6-phosphate 1-dehydrogenase: Zw (136409749). Alternatively: beta-D-Glucose 6-phosphate + NAD+ <=> D-Glucono-1,5-lactone 6-phosphate + NADH + H+ (R10907, EC 1.1.1.363). Catalysed by glucose-6-phosphate 1-dehydrogenase: Zw.
2. D-Glucono-1,5-lactone 6-phosphate => 6-Phospho-D-gluconate. D-Glucono-1,5-lactone 6-phosphate + H2O <=> 6-Phospho-D-gluconate (R02035, EC 3.1.1.31). Catalysed by 6-phosphogluconolactonase: Pgls (136415633).
3. 6-Phospho-D-gluconate => D-Ribulose 5-phosphate. 6-Phospho-D-gluconate + NADP+ <=> D-Ribulose 5-phosphate + CO2 + NADPH + H+ (R01528, EC 1.1.1.44). Catalysed by 6-phosphogluconate dehydrogenase: Pgd (136414983). Alternatively: 6-Phospho-D-gluconate + NAD+ <=> D-Ribulose 5-phosphate + CO2 + NADH + H+ (R10221, EC 1.1.1.343). Catalysed by 6-phosphogluconate dehydrogenase: Pgd.
4. D-Ribulose 5-phosphate <=> D-Xylulose 5-phosphate (R01529, EC 5.1.3.1). Catalysed by ribulose-phosphate 3-epimerase: 136412459, Rpe (136418035).
5. From the product of step 3: D-Ribulose 5-phosphate <=> D-Ribose 5-phosphate. D-Ribose 5-phosphate <=> D-Ribulose 5-phosphate (R01056, EC 5.3.1.6). Catalysed by ribose 5-phosphate isomerase A: Rpi (136414097).
6. D-Ribose 5-phosphate + D-Xylulose 5-phosphate <=> Sedoheptulose 7-phosphate + D-Glyceraldehyde 3-phosphate. Sedoheptulose 7-phosphate + D-Glyceraldehyde 3-phosphate <=> D-Ribose 5-phosphate + D-Xylulose 5-phosphate (R01641, EC 2.2.1.1). Catalysed by transketolase: 136412550, 136412738, 136414880, 136416016.
7. Sedoheptulose 7-phosphate + D-Glyceraldehyde 3-phosphate <=> D-Erythrose 4-phosphate + D-Fructose 6-phosphate (R08575, EC 2.2.1.2). Catalysed by transaldolase: Taldo (136413788).
8. D-Erythrose 4-phosphate + D-Xylulose 5-phosphate <=> D-Fructose 6-phosphate + D-Glyceraldehyde 3-phosphate. D-Fructose 6-phosphate + D-Glyceraldehyde 3-phosphate <=> D-Erythrose 4-phosphate + D-Xylulose 5-phosphate (R01067, EC 2.2.1.1). Catalysed by transketolase: 136412550, 136412738, 136414880, 136416016.
9. D-Fructose 6-phosphate <=> alpha-D-Glucose 6-phosphate. alpha-D-Glucose 6-phosphate <=> D-Fructose 6-phosphate (R13199, EC 5.3.1.9). Catalysed by glucose-6-phosphate isomerase: Pgi (136410698).
10. alpha-D-Glucose 6-phosphate <=> beta-D-Glucose 6-phosphate (R02739, EC 5.3.1.9). Catalysed by glucose-6-phosphate isomerase: Pgi.

Glycolysis (Embden-Meyerhof pathway), glucose => pyruvate (module M00001, complete in this genome):
1. alpha-D-Glucose => alpha-D-Glucose 6-phosphate. ATP + alpha-D-Glucose <=> ADP + alpha-D-Glucose 6-phosphate (R01786, EC 2.7.1.1). Catalysed by hexokinase: 136412216.
2. alpha-D-Glucose 6-phosphate <=> D-Fructose 6-phosphate. Reaction R13199 (Pgi), as in step 9 of module M00004.
3. D-Fructose 6-phosphate => D-Fructose 1,6-bisphosphate. ATP + D-Fructose 6-phosphate <=> ADP + D-Fructose 1,6-bisphosphate (R00756, EC 2.7.1.11). Catalysed by 6-phosphofructokinase 1: Pfk (136414326).
4. D-Fructose 1,6-bisphosphate <=> Glycerone phosphate + D-Glyceraldehyde 3-phosphate (R01068, EC 4.1.2.13). Catalysed by fructose-bisphosphate aldolase, class I: Ald1 (136415036).
5. Glycerone phosphate <=> D-Glyceraldehyde 3-phosphate. D-Glyceraldehyde 3-phosphate <=> Glycerone phosphate (R01015, EC 5.3.1.1). Catalysed by triosephosphate isomerase (TIM): Tpi (136408643).
6. D-Glyceraldehyde 3-phosphate <=> 3-Phospho-D-glyceroyl phosphate. D-Glyceraldehyde 3-phosphate + Orthophosphate + NAD+ <=> 3-Phospho-D-glyceroyl phosphate + NADH + H+ (R01061, EC 1.2.1.12). Catalysed by glyceraldehyde 3-phosphate dehydrogenase (phosphorylating): 136412547, 136414128.
7. 3-Phospho-D-glyceroyl phosphate <=> 3-Phospho-D-glycerate. ATP + 3-Phospho-D-glycerate <=> ADP + 3-Phospho-D-glyceroyl phosphate (R01512, EC 2.7.2.3). Catalysed by phosphoglycerate kinase: Pgk (136416417).
8. 3-Phospho-D-glycerate <=> 2-Phospho-D-glycerate. 2-Phospho-D-glycerate <=> 3-Phospho-D-glycerate (R01518, EC 5.4.2.11). Catalysed by 2,3-bisphosphoglycerate-dependent phosphoglycerate mutase: 136409678.
9. 2-Phospho-D-glycerate <=> Phosphoenolpyruvate. 2-Phospho-D-glycerate <=> Phosphoenolpyruvate + H2O (R00658, EC 4.2.1.11). Catalysed by enolase 1/2/3: 136412674, Eno (136413042).
10. Phosphoenolpyruvate => Pyruvate. ATP + Pyruvate <=> ADP + Phosphoenolpyruvate (R00200, EC 2.7.1.40). Catalysed by pyruvate kinase: 136409260.

Citrate cycle (TCA cycle, Krebs cycle) (module M00009, complete in this genome):
1. Acetyl-CoA + Oxaloacetate <=> Citrate. Citrate + CoA <=> Acetyl-CoA + H2O + Oxaloacetate (R00351, EC 2.3.3.1). Catalysed by citrate synthase: 136412439, kdn (136419514).
2. Citrate => Isocitrate. Citrate <=> cis-Aconitate + H2O (R01325, EC 4.2.1.3). Catalysed by aconitate hydratase: 136416880, 136418416; aconitate hydratase A / 2-methylisocitrate dehydratase: 136412405. Then: Isocitrate <=> cis-Aconitate + H2O (R01900, EC 4.2.1.3). Catalysed by aconitate hydratase: 136416880, 136418416; aconitate hydratase A / 2-methylisocitrate dehydratase: 136412405. Alternatively: Citrate <=> Isocitrate (R01324, EC 4.2.1.3). Catalysed by aconitate hydratase: 136416880, 136418416; aconitate hydratase A / 2-methylisocitrate dehydratase: 136412405.
3. Isocitrate => 2-Oxoglutarate. Isocitrate + NADP+ <=> Oxalosuccinate + NADPH + H+ (R01899, EC 1.1.1.42). Catalysed by isocitrate dehydrogenase: Idh (136408311), 136412502, 136418461. Then: Oxalosuccinate <=> 2-Oxoglutarate + CO2 (R00268, EC 1.1.1.42). Catalysed by isocitrate dehydrogenase: Idh, 136412502, 136418461. Alternatively: Isocitrate + NADP+ <=> 2-Oxoglutarate + CO2 + NADPH + H+ (R00267, EC 1.1.1.42). Catalysed by isocitrate dehydrogenase: Idh, 136412502, 136418461. Alternatively: Isocitrate + NAD+ <=> 2-Oxoglutarate + CO2 + NADH + H+ (R00709, EC 1.1.1.41). Catalysed by isocitrate dehydrogenase (NAD+): Idh3a (136408093), Idh3g (136409718), Idh3b (136413582), 136414674.
4. 2-Oxoglutarate + Enzyme N6-(lipoyl)lysine => [Dihydrolipoyllysine-residue succinyltransferase] S-succinyldihydrolipoyllysine. 2-Oxoglutarate + Thiamin diphosphate <=> 3-Carboxy-1-hydroxypropyl-ThPP + CO2 (R00621, EC 1.2.4.2). Catalysed by 2-oxoglutarate dehydrogenase E1 component: Nc73EF (136418549). Then: 3-Carboxy-1-hydroxypropyl-ThPP + Enzyme N6-(lipoyl)lysine <=> [Dihydrolipoyllysine-residue succinyltransferase] S-succinyldihydrolipoyllysine + Thiamin diphosphate (R03316, EC 1.2.4.2). Catalysed by 2-oxoglutarate dehydrogenase E1 component: Nc73EF. Alternatively: 2-Oxoglutarate + Enzyme N6-(lipoyl)lysine <=> [Dihydrolipoyllysine-residue succinyltransferase] S-succinyldihydrolipoyllysine + CO2 (R01700, EC 1.2.4.2). Catalysed by 2-oxoglutarate dehydrogenase E1 component: Nc73EF.
5. [Dihydrolipoyllysine-residue succinyltransferase] S-succinyldihydrolipoyllysine => Succinyl-CoA + Enzyme N6-(dihydrolipoyl)lysine. Succinyl-CoA + Enzyme N6-(dihydrolipoyl)lysine <=> CoA + [Dihydrolipoyllysine-residue succinyltransferase] S-succinyldihydrolipoyllysine (R02570, EC 2.3.1.61). Catalysed by 2-oxoglutarate dehydrogenase E2 component (dihydrolipoamide succinyltransferase): 136411122, 136412408.
6. Enzyme N6-(dihydrolipoyl)lysine => Enzyme N6-(lipoyl)lysine. Enzyme N6-(dihydrolipoyl)lysine + NAD+ <=> Enzyme N6-(lipoyl)lysine + NADH + H+ (R07618, EC 1.8.1.4). Catalysed by dihydrolipoyl dehydrogenase: 136412519, 136420079.
7. Succinyl-CoA <=> Succinate. GTP + Succinate + CoA <=> GDP + Orthophosphate + Succinyl-CoA (R00432, EC 6.2.1.4). Catalysed by succinyl-CoA synthetase alpha subunit: Scsalpha1 (136417220); succinyl-CoA synthetase beta subunit: 136412477, ScsbetaG (136414890), ScsbetaA (136418064). Alternatively: ITP + Succinate + CoA <=> IDP + Orthophosphate + Succinyl-CoA (R00727, EC 6.2.1.4). Catalysed by succinyl-CoA synthetase alpha subunit: Scsalpha1; succinyl-CoA synthetase beta subunit: 136412477, ScsbetaG, ScsbetaA.
8. Succinate <=> Fumarate. Quinone + Succinate <=> Hydroquinone + Fumarate (R02164, EC 1.3.5.1). Catalysed by succinate dehydrogenase (ubiquinone) flavoprotein subunit: SdhA (136408810); succinate dehydrogenase (ubiquinone) iron-sulfur subunit: SdhB (136416660); succinate dehydrogenase (ubiquinone) cytochrome b560 subunit: 136416654; succinate dehydrogenase (ubiquinone) membrane anchor subunit: SdhD (136408411).
9. Fumarate <=> (S)-Malate. (S)-Malate <=> Fumarate + H2O (R01082, EC 4.2.1.2). Catalysed by fumarate hydratase, class II: 136410201, 136412521.
10. (S)-Malate <=> Oxaloacetate. (S)-Malate + NAD+ <=> Oxaloacetate + NADH + H+ (R00342, EC 1.1.1.37). Catalysed by malate dehydrogenase: Mdh1 (136416287); malate dehydrogenase: Mdh2 (136418441).

Malonate semialdehyde pathway, propanoyl-CoA => acetyl-CoA (module M00013, complete in this genome):
1. Propanoyl-CoA => Propenoyl-CoA. Electron-transferring flavoprotein + Propanoyl-CoA <=> Reduced electron-transferring flavoprotein + Propenoyl-CoA (R04432, EC 1.3.8.1). Catalysed by butyryl-CoA dehydrogenase: 136411745, Arc42 (136416366). Alternatively: Propanoyl-CoA + Oxygen <=> Propenoyl-CoA + Hydrogen peroxide (R12356, EC 1.3.3.6). Catalysed by acyl-CoA oxidase: 136408269, 136408987, 136408995, 136409018, 136409278.
2. Propenoyl-CoA => 3-Hydroxypropionyl-CoA. 3-Hydroxypropionyl-CoA <=> Propenoyl-CoA + H2O (R03045, EC 4.2.1.17). Catalysed by enoyl-CoA hydratase: Echs1 (136411420).
3. 3-Hydroxypropionyl-CoA => 3-Hydroxypropanoate. 3-Hydroxypropanoate + CoA <=> 3-Hydroxypropionyl-CoA + H2O (R03158, EC 3.1.2.4). Catalysed by 3-hydroxyisobutyryl-CoA hydrolase: 136410444, Hibch (136417542).
4. 3-Hydroxypropanoate => 3-Oxopropanoate. 3-Hydroxypropanoate + NAD+ <=> 3-Oxopropanoate + NADH + H+ (R01608, EC 1.1.1.59). Catalysed by 3-hydroxyisobutyrate/3-hydroxypropionate dehydrogenase: 136419902.
5. 3-Oxopropanoate => Acetyl-CoA. 3-Oxopropanoate + CoA + NAD+ <=> Acetyl-CoA + CO2 + NADH + H+ (R00705, EC 1.2.1.18, 1.2.1.27). Catalysed by malonate-semialdehyde dehydrogenase (acetylating) / methylmalonate-semialdehyde dehydrogenase: 136416233. Alternatively: 3-Oxopropanoate + CoA + NADP+ <=> Acetyl-CoA + CO2 + NADPH + H+ (R00706, EC 1.2.1.18). Catalysed by malonate-semialdehyde dehydrogenase (acetylating) / methylmalonate-semialdehyde dehydrogenase: 136416233.

Glycine cleavage system (module M00621, complete in this genome):
1. Glycine + Lipoylprotein <=> [Protein]-S8-aminomethyldihydrolipoyllysine + CO2 (R03425, EC 1.4.4.2). Catalysed by glycine cleavage system P protein (glycine dehydrogenase): 136418756.
2. [Protein]-S8-aminomethyldihydrolipoyllysine + Tetrahydrofolate <=> Dihydrolipoylprotein + 5,10-Methylenetetrahydrofolate + Ammonia (R04125, EC 2.1.2.10). Catalysed by glycine cleavage system T protein (aminomethyltransferase): 136410718.
3. Dihydrolipoylprotein => Lipoylprotein. Dihydrolipoylprotein + NAD+ <=> Lipoylprotein + NADH + H+ (R03815, EC 1.8.1.4). Catalysed by dihydrolipoyl dehydrogenase: 136412519, 136420079.
4. From the substrate of step 2: Glycine + Tetrahydrofolate => Ammonia + 5,10-Methylenetetrahydrofolate. Glycine + Tetrahydrofolate + NAD+ <=> 5,10-Methylenetetrahydrofolate + Ammonia + CO2 + NADH + H+ (R01221, EC 1.4.1.27). Catalysed by glycine cleavage system P protein (glycine dehydrogenase): 136418756; dihydrolipoyl dehydrogenase: 136412519, 136420079; glycine cleavage system T protein (aminomethyltransferase): 136410718; glycine cleavage system H protein: ppl (136411570).

Serine biosynthesis, glycerate-3P => serine (module M00020, complete in this genome):
1. 3-Phospho-D-glycerate => 3-Phosphonooxypyruvate. 3-Phospho-D-glycerate + NAD+ <=> 3-Phosphonooxypyruvate + NADH + H+ (R01513, EC 1.1.1.95). Catalysed by D-3-phosphoglycerate dehydrogenase / 2-oxoglutarate reductase: 136419567.
2. 3-Phosphonooxypyruvate => O-Phospho-L-serine. O-Phospho-L-serine + 2-Oxoglutarate <=> 3-Phosphonooxypyruvate + L-Glutamate (R04173, EC 2.6.1.52). Catalysed by phosphoserine aminotransferase: 136408628, 136414491.
3. O-Phospho-L-serine => L-Serine. O-Phospho-L-serine + H2O <=> L-Serine + Orthophosphate (R00582, EC 3.1.3.3). Catalysed by phosphoserine phosphatase: 136413294.

CAM (Crassulacean acid metabolism), light (module M00169, complete in this genome):
1. (S)-Malate <=> Pyruvate + CO2. (S)-Malate + NADP+ <=> Pyruvate + CO2 + NADPH + H+ (R00216, EC 1.1.1.40). Catalysed by malate dehydrogenase (oxaloacetate-decarboxylating)(NADP+): Men-b (136409500), 136412522, Men (136412560).
2. Pyruvate => Phosphoenolpyruvate. ATP + Pyruvate + Orthophosphate <=> AMP + Phosphoenolpyruvate + Diphosphate (R00206, EC 2.7.9.1). Catalysed by pyruvate, orthophosphate dikinase: 136412495.

Reductive pentose phosphate cycle (Calvin cycle) (module M00165, partly present):
1. CO2 + D-Ribulose 1,5-bisphosphate => 3-Phospho-D-glycerate. Reaction R00024. No gene is listed for this step.
2. 3-Phospho-D-glycerate <=> 3-Phospho-D-glyceroyl phosphate. Reaction R01512 (Pgk), as in step 7 of module M00001.
3. 3-Phospho-D-glyceroyl phosphate <=> D-Glyceraldehyde 3-phosphate. Reaction R01061 (136412547, 136414128), as in step 6 of module M00001.
4. D-Glyceraldehyde 3-phosphate <=> Glycerone phosphate. Reaction R01015 (Tpi), as in step 5 of module M00001.
5. D-Glyceraldehyde 3-phosphate + Glycerone phosphate <=> D-Fructose 1,6-bisphosphate. Reaction R01068 (Ald1), as in step 4 of module M00001.
6. D-Fructose 1,6-bisphosphate => D-Fructose 6-phosphate. D-Fructose 1,6-bisphosphate + H2O <=> D-Fructose 6-phosphate + Orthophosphate (R00762, EC 3.1.3.11). Catalysed by fructose-1,6-bisphosphatase I: fbp (136415840).
7. D-Fructose 6-phosphate + D-Glyceraldehyde 3-phosphate <=> D-Erythrose 4-phosphate + D-Xylulose 5-phosphate. Reaction R01067 (136412550, 136412738, 136414880, 136416016), as in step 8 of module M00004.
8. D-Erythrose 4-phosphate + Glycerone phosphate => Sedoheptulose 1,7-bisphosphate. Sedoheptulose 1,7-bisphosphate <=> Glycerone phosphate + D-Erythrose 4-phosphate (R01829, EC 4.1.2.13). Catalysed by fructose-bisphosphate aldolase, class I: Ald1.
9. From the product of step 7: D-Erythrose 4-phosphate + D-Fructose 6-phosphate <=> Sedoheptulose 7-phosphate + D-Glyceraldehyde 3-phosphate. Reaction R08575 (Taldo), as in step 7 of module M00004.
10. From the product of step 8: Sedoheptulose 1,7-bisphosphate => Sedoheptulose 7-phosphate. Reaction R01845. No gene is listed for this step.
11. Sedoheptulose 7-phosphate + D-Glyceraldehyde 3-phosphate <=> D-Ribose 5-phosphate + D-Xylulose 5-phosphate. Reaction R01641 (136412550, 136412738, 136414880, 136416016), as in step 6 of module M00004.
12. D-Ribose 5-phosphate <=> D-Ribulose 5-phosphate. Reaction R01056 (Rpi), as in step 5 of module M00004.
13. From the product of step 11: D-Xylulose 5-phosphate <=> D-Ribulose 5-phosphate. Reaction R01529 (136412459, Rpe), as in step 4 of module M00004.
14. D-Ribulose 5-phosphate => D-Ribulose 1,5-bisphosphate. Reaction R01523. No gene is listed for this step.

Photorespiration (module M00532, partly present):
1. D-Ribulose 1,5-bisphosphate => 2-Phosphoglycolate + 3-Phospho-D-glycerate. Reaction R03140. No gene is listed for this step.
2. 2-Phosphoglycolate => Glycolate. 2-Phosphoglycolate + H2O <=> Glycolate + Orthophosphate (R01334, EC 3.1.3.18). Catalysed by phosphoglycolate phosphatase: 136414039.
3. Glycolate + Oxygen <=> Glyoxylate + Hydrogen peroxide (R00475, EC 1.1.3.15). Catalysed by (S)-2-hydroxy-acid oxidase: Hao (136418529).
4. Hydrogen peroxide => Oxygen. 2 Hydrogen peroxide <=> Oxygen + 2 H2O (R00009, EC 1.11.1.6). Catalysed by catalase: 136413883, 136413884, 136413885, Cat (136414229).
5. From the product of step 3: Glyoxylate + L-Glutamate => 2-Oxoglutarate + Glycine. Glycine + 2-Oxoglutarate <=> Glyoxylate + L-Glutamate (R00372, EC 2.6.1.44). Catalysed by alanine-glyoxylate transaminase / (R)-3-amino-2-methylpropionate-pyruvate transaminase: 136415712; alanine-glyoxylate transaminase / serine-glyoxylate transaminase / serine-pyruvate transaminase: 136410083.
Alternative to step 5: Glyoxylate => Glycine. L-Alanine + Glyoxylate <=> Pyruvate + Glycine (R00369, EC 2.6.1.44). Catalysed by alanine-glyoxylate transaminase / (R)-3-amino-2-methylpropionate-pyruvate transaminase: 136415712; alanine-glyoxylate transaminase / serine-glyoxylate transaminase / serine-pyruvate transaminase: 136410083.
6. Glycine => L-Serine. 5,10-Methylenetetrahydrofolate + Glycine + H2O <=> Tetrahydrofolate + L-Serine (R00945, EC 2.1.2.1). Catalysed by glycine hydroxymethyltransferase: Shmt (136409744).
7. L-Serine + Glyoxylate <=> Hydroxypyruvate + Glycine (R00588, EC 2.6.1.45). Catalysed by alanine-glyoxylate transaminase / serine-glyoxylate transaminase / serine-pyruvate transaminase: 136410083.
8. Hydroxypyruvate => D-Glycerate. Reaction R01388 or R01392. No gene is listed for this step.
9. D-Glycerate => 3-Phospho-D-glycerate. Reaction R01514. No gene is listed for this step.
10. From the product of step 7: Glycine => Ammonia. Reaction R01221 (136418756, 136412519, 136420079, 136410718, ppl), as in step 4 of module M00621.

C4-dicarboxylic acid cycle, NAD - malic enzyme type (module M00171, partly present):
1. Phosphoenolpyruvate => Oxaloacetate. Reaction R00345. No gene is listed for this step.
2. Oxaloacetate <=> L-Aspartate. L-Aspartate + 2-Oxoglutarate <=> Oxaloacetate + L-Glutamate (R00355, EC 2.6.1.1). Catalysed by aspartate aminotransferase, cytoplasmic: Got1 (136414938); aspartate aminotransferase, mitochondrial: Got2 (136414092).
3. L-Aspartate <=> Oxaloacetate. Reaction R00355 (Got1, Got2), as in step 2 of module M00171.
4. Oxaloacetate <=> (S)-Malate. Reaction R00342 (Mdh1, Mdh2), as in step 10 of module M00009.
5. (S)-Malate <=> Pyruvate. Reaction R00214. No gene is listed for this step.
6. Pyruvate <=> L-Alanine. L-Alanine + 2-Oxoglutarate <=> Pyruvate + L-Glutamate (R00258, EC 2.6.1.2). Catalysed by alanine transaminase: 136411917.
7. L-Alanine <=> Pyruvate. Reaction R00258 (136411917), as in step 6 of module M00171.
8. Pyruvate => Phosphoenolpyruvate. Reaction R00206 (136412495), as in step 2 of module M00169.

Further reactions:
Propanoyl-CoA => (S)-Methylmalonyl-CoA. ATP + Propanoyl-CoA + HCO3- <=> ADP + Orthophosphate + (S)-Methylmalonyl-CoA (R01859, EC 6.4.1.3). Catalysed by propionyl-CoA carboxylase alpha subunit: 136412534; propionyl-CoA carboxylase beta subunit: 136412432.
Crotonoyl-CoA <=> (S)-3-Hydroxybutanoyl-CoA. (S)-3-Hydroxybutanoyl-CoA <=> Crotonoyl-CoA + H2O (R03026, EC 4.2.1.17). Catalysed by enoyl-CoA hydratase: Echs1.
Acetoacetyl-CoA <=> Acetyl-CoA. 2 Acetyl-CoA <=> CoA + Acetoacetyl-CoA (R00238, EC 2.3.1.9). Catalysed by acetyl-CoA C-acetyltransferase: Acat2 (136409374), Acat1 (136420173).
Pyruvate => Oxaloacetate. ATP + Pyruvate + HCO3- <=> ADP + Orthophosphate + Oxaloacetate (R00344, EC 6.4.1.1). Catalysed by pyruvate carboxylase: PCB (136412887).
D-Glycerate => 2-Phospho-D-glycerate. D-Glycerate + ATP <=> 2-Phospho-D-glycerate + ADP (R08572, EC 2.7.1.165). Catalysed by glycerate 2-kinase: 136414086.
Acetate => Acetyl-CoA. ATP + Acetate + CoA <=> AMP + Diphosphate + Acetyl-CoA (R00235, EC 6.2.1.1). Catalysed by acetyl-CoA synthetase: AcCoAS (136411278).
D-Ribose 5-phosphate <=> 5-Phospho-alpha-D-ribose 1-diphosphate. ATP + D-Ribose 5-phosphate <=> AMP + 5-Phospho-alpha-D-ribose 1-diphosphate (R01049, EC 2.7.6.1). Catalysed by ribose-phosphate pyrophosphokinase: Prps (136411341), 136412392.
2-Oxoglutarate <=> L-Glutamate. L-Glutamate + NADP+ + H2O <=> 2-Oxoglutarate + Ammonia + NADPH + H+ (R00248, EC 1.4.1.3). Catalysed by glutamate dehydrogenase (NAD(P)+): Gdh (136408783).
(Z)-But-2-ene-1,2,3-tricarboxylate <=> (2S,3R)-3-Hydroxybutane-1,2,3-tricarboxylate. (2S,3R)-3-Hydroxybutane-1,2,3-tricarboxylate <=> (Z)-But-2-ene-1,2,3-tricarboxylate + H2O (R04425, EC 4.2.1.99). Catalysed by aconitate hydratase A / 2-methylisocitrate dehydratase: 136412405.
Pyruvate => Acetyl-CoA. Pyruvate + CoA + NAD+ <=> Acetyl-CoA + CO2 + NADH + H+ (R00209, EC 1.2.1.104). Catalysed by pyruvate dehydrogenase E1 component subunit alpha: 136412744, 136414339; pyruvate dehydrogenase E1 component subunit beta: Pdhb (136410265), 136412653; dihydrolipoyl dehydrogenase: 136412519, 136420079; pyruvate dehydrogenase E2 component (dihydrolipoyllysine-residue acetyltransferase): muc (136410261), 136412451.
Butanoyl-CoA => Crotonoyl-CoA. Butanoyl-CoA + FAD <=> FADH2 + Crotonoyl-CoA (R01175, EC 1.3.3.6, 1.3.8.1). Catalysed by acyl-CoA oxidase: 136408269, 136408987, 136408995, 136409018, 136409278; butyryl-CoA dehydrogenase: 136411745, Arc42.
2-Oxoglutarate => Succinyl-CoA. 2-Oxoglutarate + CoA + NAD+ <=> Succinyl-CoA + CO2 + NADH + H+ (R08549, EC 1.2.1.105). Catalysed by 2-oxoglutarate dehydrogenase E1 component: Nc73EF; dihydrolipoyl dehydrogenase: 136412519, 136420079; 2-oxoglutarate dehydrogenase E2 component (dihydrolipoamide succinyltransferase): 136411122, 136412408.
alpha-D-Glucose 6-phosphate <=> beta-D-Fructose 6-phosphate (R02740, EC 5.3.1.9). Catalysed by glucose-6-phosphate isomerase: Pgi.
L-Serine => Ammonia + Pyruvate. L-Serine <=> Pyruvate + Ammonia (R00220, EC 4.3.1.19). Catalysed by threonine dehydratase: Srr (136414716).
Formaldehyde => Formate. S-Formylglutathione + H2O <=> Formate + Glutathione (R00527, EC 3.1.2.12). Catalysed by S-formylglutathione hydrolase: 136412151.
Formaldehyde => Formate. S-(Hydroxymethyl)glutathione + NAD+ <=> S-Formylglutathione + NADH + H+ (R06983, EC 1.1.1.284). Catalysed by S-(hydroxymethyl)glutathione dehydrogenase / alcohol dehydrogenase: Fdh (136408881).
D-Glucono-1,5-lactone => D-Gluconic acid. D-Glucono-1,5-lactone + H2O <=> D-Gluconic acid (R01519, EC 3.1.1.17). Catalysed by gluconolactonase: 136413391, 136418426.

Modules complete in this genome:
Serine biosynthesis, glycerate-3P => serine (M00020)
Citrate cycle, first carbon oxidation, oxaloacetate => 2-oxoglutarate (M00010)
Citrate cycle, second carbon oxidation, 2-oxoglutarate => oxaloacetate (M00011)
Glycolysis, core module involving three-carbon compounds (M00002)
Pentose phosphate pathway (Pentose phosphate cycle) (M00004)
PRPP biosynthesis, ribose-5P => PRPP (M00005)
Pentose phosphate pathway, oxidative phase, glucose-6P => ribulose-5P (M00006)
Glycolysis (Embden-Meyerhof pathway), glucose => pyruvate (M00001)
Pentose phosphate pathway, non-oxidative phase, fructose-6P => ribose-5P (M00007)
Citrate cycle (TCA cycle, Krebs cycle) (M00009)
Malonate semialdehyde pathway, propanoyl-CoA => acetyl-CoA (M00013)
Glycine cleavage system (M00621)
Pyruvate oxidation, pyruvate => acetyl-CoA (M00307)
CAM (Crassulacean acid metabolism), light (M00169)
